Sulfur relay system - Treponema sp. OMZ 803
KEGG pathway trp04122
Organism: Treponema sp. OMZ 803 (Prokaryotes > Bacteria > Spirochaetota > Treponema)
Genes are placed on KEGG's reference pathway by orthology. The organism may not use every step.
Only part of this genome's gene assignments is listed here.
Class: Genetic Information Processing > Folding, sorting and degradation

Ubiquitin and ubiquitin-like proteins (Ubls) are signalling messengers that control many cellular functions, such as cell proliferation, apoptosis, and DNA repair. It is suggested that Ub-protein modification evolved from prokaryotic sulfurtransfer systems. Molybdenum cofactor (Moco) and thiamin are sulfur-containing cofactors whose biosynthesis includes a key sulfur transfer step that uses unique sulfur carrier proteins, MoaD and ThiS. Ubiquitin, MoaD, and ThiS are all structurally related proteins whose C-termini are activated through adenylation by homologous E1-like enzymes. s2T biosynthesis may share similar chemistry with Moco and thiamin synthesis. In Saccharomyces cerevisiae, Urm1 and Uba4 function as part of a ubl protein conjugation system, though they have sequence homology to bacterial sulfur-transfer enzymes and the ability to function in sulfur transfer.

Genes:
mnmA (ABH09_06955): tRNA-uridine 2-sulfurtransferase [K00566; EC 2.8.1.13]
thiI (ABH09_09485): tRNA uracil 4-sulfurtransferase [K03151; EC 2.8.1.4]
